One subsystem of Lactobacillus shenzhenensis LY-73 (Tjmoutinho/Lactobacillus), a genome-scale metabolic model of Schleiferilactobacillus shenzhenensis: 3 reactions and 1 gene.
The model file names no subsystems; reactions are grouped by the subsystem or pathway that their identifiers have in BiGG, VMH, KEGG or MetaCyc, so a group may be only a fragment of its pathway.

reaction | equation | compartment | EC | gene rule | PMID
GTP 7,8-8,9-dihydrolase | H2O + GTP -> Formate + H+ + 7,8-Dihydroneopterin 3'-triphosphate | cytosol | 3.5.4.16 | 1231336_._3_._peg_._1661 | -
1,4-dihydroxy-2-naphthoate octaprenyltransferase | 1-4-Dihydroxy-2-naphthoate + Farnesylfarnesylgeraniol -> CO2 + PPi + 2-Demethylmenaquinol 8 | cytosol | 2.5.1.74 | - | -
S-adenosylmethione:2-demthylmenaquinole methyltransferase (menaquinone 8) | S-Adenosyl-L-methionine + 2-Demethylmenaquinol 8 -> S-Adenosyl-homocysteine + H+ + Menaquinol 8 | cytosol | 2.1.1.163 | - | -

Subsystem: superpathway of chorismate metabolism